Cardiolipin Biosynthesis CL(8:0/14:0/a-21:0/22:0) (SMP0230357)

Organism: Homo sapiens
Category: Metabolite Pathway / Metabolic

Summary
Cardiolipin (CL) is an important component of the inner mitochondrial membrane where it constitutes about 20% of the total lipid composition. It is essential for the optimal function of numerous enzymes that are involved in mitochondrial energy metabolism (Wikipedia). Cardiolipin biosynthesis occurs mainly in the mitochondria, but there also exists an alternative synthesis route for CDP-diacylglycerol that takes place in the endoplasmic reticulum. This second route may supplement this pathway. All membrane-localized enzymes are coloured dark green in the image. First, dihydroxyacetone phosphate (or glycerone phosphate) from glycolysis is used by the cytosolic enzyme glycerol-3-phosphate dehydrogenase [NAD(+)] to synthesize sn-glycerol 3-phosphate. Second, the mitochondrial outer membrane enzyme glycerol-3-phosphate acyltransferase esterifies an acyl-group to the sn-1 position of sn-glycerol 3-phosphate to form 1-acyl-sn-glycerol 3-phosphate (lysophosphatidic acid or LPA). Third, the enzyme 1-acyl-sn-glycerol-3-phosphate acyltransferase converts LPA into phosphatidic acid (PA or 1,2-diacyl-sn-glycerol 3-phosphate) by esterifying an acyl-group to the sn-2 position of the glycerol backbone. PA is then transferred to the inner mitochondrial membrane to continue cardiolipin synthesis. Fourth, magnesium-dependent phosphatidate cytidylyltransferase catalyzes the conversion of PA into CDP-diacylglycerol. Fifth, CDP-diacylglycerol--glycerol-3-phosphate 3-phosphatidyltransferase synthesizes phosphatidylglycerophosphate (PGP). Sixth, phosphatidylglycerophosphatase and protein-tyrosine phosphatase dephosphorylates PGP to form phosphatidylglycerol (PG). Last, cardiolipin synthase catalyzes the synthesis of cardiolipin by transferring a phosphatidyl group from a second CDP-diacylglycerol to PG. It requires a divalent metal cation cofactor.

Proteins
Glycerol-3-phosphate dehydrogenase [NAD(+)], cytoplasmic (GPD1, P21695); 1-Acyl-sn-glycerol-3-phosphate acyltransferase epsilon (AGPAT5, Q9NUQ2); Phosphatidate cytidylyltransferase 2 (CDS2, O95674); CDP-diacylglycerol--glycerol-3-phosphate 3-phosphatidyltransferase, mitochondrial (PGS1, Q32NB8); Phosphatidylglycerophosphatase and protein-tyrosine phosphatase 1 (PTPMT1, Q8WUK0); Cardiolipin synthase (CRLS1, Q9UJA2); Glycerol-3-phosphate acyltransferase

Genes in the diagram
GPAM

Metabolites
Coenzyme A; Cytidine monophosphate; Cytidine triphosphate; Dihydroxyacetone phosphate; Glycerol 3-phosphate; Hydrogen Ion; LysoPA(8:0/0:0); NAD; NADH; Octanoyl-CoA; PA(8:0/14:0); PG(16:0/16:0); Phosphate; Pyrophosphate; Tetradecanoyl-CoA ; Water

Reactions among these elements
1. Dihydroxyacetone phosphate + NADH => Glycerol 3-phosphate + NAD; catalysed by Glycerol-3-phosphate dehydrogenase [NAD(+)], cytoplasmic (GPD1)
2. Octanoyl-CoA + Glycerol 3-phosphate => Coenzyme A + LysoPA(8:0/0:0); catalysed by Glycerol-3-phosphate acyltransferase (GPAM)
3. LysoPA(8:0/0:0) + Tetradecanoyl-CoA  => Coenzyme A + PA(8:0/14:0); catalysed by 1-Acyl-sn-glycerol-3-phosphate acyltransferase epsilon

References
PMID 16678169, PMID 21173190, PMID 22409430, PMID 18238778, PMID 16460752, PMID 24549054, PMID 7772607, PMID 14702039, PMID 17974005